One subsystem of Genome-scale metabolic model for hepatocytes, iHepatocytes2322 (RyanYip-Kat/scCompass), a genome-scale metabolic model of an organism or community that the file does not name: 21 reactions.

- ATP + selenate -> adenylylselenate + PPi in the cytosol. HMR_7128 (EC 2.7.7.4), no gene assigned.
- adenylylselenate + ATP -> 3-phosphoadenylylselenate + ADP in the cytosol. HMR_7129 (EC 2.7.1.25), no gene assigned.
- 3-phosphoadenylylselenate + NADPH -> H+ + NADP+ + PAP + selenite in the cytosol. HMR_7130, no gene assigned.
- 5 H+ + 3 NADPH + selenite <-> 3 H2O + 3 NADP+ + selenide in the cytosol. HMR_7131 (EC 1.8.1.9), no gene assigned.
- ATP + H2O + selenide -> AMP + Pi + selenophosphate in the cytosol. HMR_7132 (EC 2.7.9.3), no gene assigned.
- alanine + pyridoxal-phosphate + selenide <-> pyridoxine-phosphate + selenocysteine in the cytosol. HMR_7133 (EC 4.4.1.16), no gene assigned.
- H2O + selenocystathionine <-> 2-oxobutyrate + NH3 + selenocysteine in the cytosol. HMR_7134 (EC 4.4.1.1), no gene assigned.
- H2O + selenomethionine <-> 2-oxobutyrate + methaneselenol + NH3 in the cytosol. HMR_7137 (EC 4.4.1.1), no gene assigned.
- SAH + se-methyl-L-selenocysteine <-> SAM + selenocysteine in the cytosol. HMR_7140 (EC 2.1.1.9), no gene assigned.
- H2O + selenocystathionine -> selenohomocysteine + serine in the cytosol. HMR_7135 (EC 4.2.1.22), no gene assigned.
- H2O + se-adenosyl-L-selenohomocysteine <-> adenosine + selenohomocysteine in the cytosol. HMR_7136 (EC 3.3.1.1), no gene assigned.
- H+ + NADPH + O2 + selenomethionine -> H2O + NADP+ + selenomethionine-se-oxide in the cytosol. HMR_7138 (EC 1.14.13.8), no gene assigned.
- ATP + H+ + H2O + selenomethionine <-> Pi + PPi + se-adenosylselenomethionine in the cytosol. HMR_7139 (EC 2.5.1.6), no gene assigned.
- se-adenosylselenomethionine [cytosol] <-> se-adenosylselenomethionine [nucleus]. HMR_8638, no gene assigned.
- DNA + se-adenosylselenomethionine -> DNA-5-methylcytosine + H+ + se-adenosyl-L-selenohomocysteine in the nucleus. HMR_8640 (EC 2.1.1.37), no gene assigned.
- se-adenosyl-L-selenohomocysteine [cytosol] <-> se-adenosyl-L-selenohomocysteine [nucleus]. HMR_8642, no gene assigned.
- H2O + se-methyl-L-selenocysteine -> methaneselenol + NH3 + pyruvate in the cytosol. HMR_7141 (EC 4.4.1.16), no gene assigned.
- ATP + selenomethionine + tRNA(met) -> AMP + PPi + selenomethionyl-tRNA(met) in the cytosol. HMR_7620 (EC 6.1.1.10), no gene assigned.
- D-alanine + H2O + O2 -> H2O2 + NH3 + pyruvate in the compartment p. HMR_7647 (EC 1.4.3.3), no gene assigned.
- D-arginine + H2O + O2 -> 5-guanidino-2-oxopentanoate + H2O2 + NH3 in the compartment p. HMR_8689 (EC 1.4.3.3), no gene assigned.
- D-ornithine + H2O + O2 -> 5-amino-2-oxopentanoic acid + H2O2 + NH3 in the compartment p. HMR_8690 (EC 1.4.3.3), no gene assigned.

Subsystem: Other amino acid